Path2Models BMID000000141287: Sulfur metabolism
Organism: Chlamydophila pneumoniae CWL029
7 reactions and 3 genes.
The model assigns no subsystems; reactions are grouped by the KEGG pathway of their KEGG reaction, so a group may be only a fragment of its pathway. Arrows are two-way because the pipeline did not curate directions.

- H(+) + ATP + sulfate <-> diphosphate(3-) + adenosine 5'-phosphosulfate in the intracellular. ATP:sulfate adenylyltransferase (EC 2.7.7.4), no gene assigned. KEGG R00529.
- H2O + 3'-phosphoadenosine-5'-phosphosulfate <-> adenosine 5'-phosphosulfate + phosphate in the intracellular. 3'-Phospho-5'-adenylyl sulfate 3'-phosphohydrolase (EC 3.1.3.7), encoded by CPn0920. KEGG R00508.
- H(+) + 3'-phosphoadenosine-5'-phosphosulfate + ADP <-> adenosine 5'-phosphosulfate + ATP in the intracellular. ATP:adenylylsulfate 3'-phosphotransferase (EC 2.7.1.25), encoded by CPn0920. KEGG R00509.
- 3 H2O + 3 NADP(+) + hydrogen sulfide <-> 3 H(+) + 3 NADPH + HSO(3)(-) in the intracellular. hydrogen-sulfide:NADP+ oxidoreductase (EC 1.8.1.2, 1.8.2.2), encoded by CPn0548 or MetaCyc_GHEY_567_MONOMER. KEGG R00858.
- 8 H(+) + 3 reduced ferredoxin + HSO(3)(-) <-> 3 oxidized ferredoxin + 3 H2O + hydrogen sulfide in the intracellular. Hydrogen-sulfide:ferredoxin oxidoreductase (EC 1.8.7.1), encoded by CPn0548 or MetaCyc_GHEY_567_MONOMER. KEGG R00859.
- 3 H2O + hydrogen sulfide + an oxidized electron acceptor <-> 6 H(+) + AH2 + HSO(3)(-) in the intracellular. hydrogen-sulfide:acceptor oxidoreductase (EC 1.8.99.1), encoded by CPn0548 or MetaCyc_GHEY_567_MONOMER. KEGG R00861.
- H(+) + thioredoxin disulfide + adenosine 3',5'-bisphosphate + HSO(3)(-) <-> thioredoxin + 3'-phosphoadenosine-5'-phosphosulfate in the intracellular. adenosine 3',5'-bisphosphate,sulfite:oxidized-thioredoxin oxidoreductase (3'-phosphoadenosine-5'-phosphosulfate -forming) (EC 1.8.4.8), encoded by MetaCyc_GHEY_567_MONOMER. KEGG R02021.